Cardiolipin Biosynthesis CL(i-13:0/i-17:0/i-18:0/a-17:0) (SMP0058725, PW059650)

Organism: Homo sapiens
Category: Disease

Summary
Cardiolipin (CL) is an important component of the inner mitochondrial membrane where it constitutes about 20% of the total lipid composition. It is essential for the optimal function of numerous enzymes that are involved in mitochondrial energy metabolism. (Wikipedia) Cardiolipin biosynthesis occurs mainly in the mitochondria, but there also exists an alternative synthesis route for CDP-diacylglycerol that takes place in the endoplasmic reticulum. This second route may supplement this pathway. All membrane-localized enzymes are coloured dark green in the image. First, dihydroxyacetone phosphate (or glycerone phosphate) from glycolysis is used by the cytosolic enzyme glycerol-3-phosphate dehydrogenase [NAD(+)] to synthesize sn-glycerol 3-phosphate. Second, the mitochondrial outer membrane enzyme glycerol-3-phosphate acyltransferase esterifies an acyl-group to the sn-1 position of sn-glycerol 3-phosphate to form 1-acyl-sn-glycerol 3-phosphate (lysophosphatidic acid or LPA). Third, the enzyme 1-acyl-sn-glycerol-3-phosphate acyltransferase converts LPA into phosphatidic acid (PA or 1,2-diacyl-sn-glycerol 3-phosphate) by esterifying an acyl-group to the sn-2 position of the glycerol backbone. PA is then transferred to the inner mitochondrial membrane to continue cardiolipin synthesis. Fourth, magnesium-dependent phosphatidate cytidylyltransferase catalyzes the conversion of PA into CDP-diacylglycerol. Fifth, CDP-diacylglycerol--glycerol-3-phosphate 3-phosphatidyltransferase synthesizes phosphatidylglycerophosphate (PGP). Sixth, phosphatidylglycerophosphatase and protein-tyrosine phosphatase dephosphorylates PGP to form phosphatidylglycerol (PG). Last, cardiolipin synthase catalyzes the synthesis of cardiolipin by transferring a phosphatidyl group from a second CDP-diacylglycerol to PG. It requires a divalent metal cation cofactor. Newly synthesized cardiolipins undergo remodeling, a process carried out by the enzyme tafazzin. A mutated tafazzin gene disrupts this post-synthetic remodeling and causes Barth syndrome (BTHS), an X-linked human disease (PMID: 16973164). BTHS patients seem to lack acyl specificity and consequently, many potential cardiolipin species can exist (PMID: 16226238).

Reactions and transport
1. NADH + Dihydroxyacetone phosphate + Hydrogen Ion => NAD + Glycerol 3-phosphate; catalyst: Glycerol-3-phosphate dehydrogenase [NAD(+)], cytoplasmic (GPD1)
2. Isotridecanoyl-CoA + Glycerol 3-phosphate => Coenzyme A + LPA(i-13:0/0:0); catalyst: Glycerol-3-phosphate acyltransferase 1, mitochondrial (GPAM)
3. LPA(i-13:0/0:0) + Isoheptadecanoyl-CoA => Coenzyme A + PA(i-13:0/i-17:0); catalyst: 1-acyl-sn-glycerol-3-phosphate acyltransferase epsilon (AGPAT5)
4. Cytidine triphosphate + PA(i-13:0/i-17:0) => CDP-DG(i-13:0/i-17:0) + Pyrophosphate; catalyst: Phosphatidate cytidylyltransferase 2 (CDS2); EC 2.7.7.41
5. CDP-DG(i-13:0/i-17:0) + Glycerol 3-phosphate => Cytidine monophosphate + PGP(i-13:0/i-17:0); catalyst: CDP-diacylglycerol--glycerol-3-phosphate 3-phosphatidyltransferase, mitochondrial (PGS1); EC 2.7.8.5
6. Water + PGP(i-13:0/i-17:0) => PG(i-13:0/i-17:0) + Phosphate; catalyst: Phosphatidylglycerophosphatase and protein-tyrosine phosphatase 1 (PTPMT1)
7. PG(i-13:0/i-17:0) + CDP-DG(i-18:0/a-17:0) => Cytidine monophosphate + CL(i-13:0/i-17:0/i-18:0/a-17:0); catalyst: Cardiolipin synthase (CRLS1)

Linked pathways
Glycolysis via Dihydroxyacetone phosphate

Proteins
Phosphatidate cytidylyltransferase 2 (CDS2, O95674); Cardiolipin synthase (CRLS1, Q9UJA2); CDP-diacylglycerol--glycerol-3-phosphate 3-phosphatidyltransferase, mitochondrial (PGS1, Q32NB8); Glycerol-3-phosphate acyltransferase 1, mitochondrial (GPAM, Q9HCL2); Glycerol-3-phosphate dehydrogenase [NAD(+)], cytoplasmic (GPD1, P21695); Phosphatidylglycerophosphatase and protein-tyrosine phosphatase 1 (PTPMT1, Q8WUK0); 1-acyl-sn-glycerol-3-phosphate acyltransferase epsilon (AGPAT5, Q9NUQ2)

Metabolites
CDP-DG(i-13:0/i-17:0); CDP-DG(i-18:0/a-17:0); CL(i-13:0/i-17:0/i-18:0/a-17:0); Coenzyme A; Cytidine monophosphate; Cytidine triphosphate; Dihydroxyacetone phosphate; Glycerol 3-phosphate; Hydrogen Ion; Isoheptadecanoyl-CoA; Isotridecanoyl-CoA; LPA(i-13:0/0:0); NAD; NADH; PA(i-13:0/i-17:0); PG(i-13:0/i-17:0); PGP(i-13:0/i-17:0); Phosphate; Pyrophosphate; Water

References
PMID 16678169, PMID 21173190, PMID 22409430, PMID 18238778, PMID 16460752, PMID 24549054, PMID 7772607, PMID 14702039, PMID 17974005